KBase model GCF_001308145.2: Riboflavin metabolism
Organism: Weissella cibaria
9 reactions and 7 genes.
The model file names no subsystems; reactions are grouped by the subsystem or pathway that their identifiers have in BiGG, VMH, KEGG or MetaCyc, so a group may be only a fragment of its pathway.

- D-Ribulose5-phosphate => Formate + H+ + 3-4-dihydroxy-2-butanone4-phosphate in the cytosol. D-ribulose 5-phosphate formate-lyase (L-3,4-dihydroxybutan-2-one 4-phosphate-forming) (EC 4.1.99.12), encoded by AO080_RS05545 and AO080_RS00050.
- 4--1-D-Ribitylamino-5-aminouracil + 3-4-dihydroxy-2-butanone4-phosphate <=> 2 H2O + Phosphate + H+ + 6-7-Dimethyl-8--1-D-ribityllumazine in the cytosol. 5-amino-6-(D-ribitylamino)uracil butanedionetransferase (EC 2.5.1.78), encoded by AO080_RS00045.
- H+ + 2 6-7-Dimethyl-8--1-D-ribityllumazine => Riboflavin + 4--1-D-Ribitylamino-5-aminouracil in the cytosol. 6,7-Dimethyl-8-(1-D-ribityl)lumazine:6,7-dimethyl-8-(1-D-ribityl)lumazine 2,3-butanediyltransferase (EC 2.5.1.9), encoded by AO080_RS00055.
- ATP + Riboflavin <=> ADP + FMN + H+ in the cytosol. ATP:riboflavin 5'-phosphotransferase (EC 2.7.1.26), encoded by AO080_RS07760.
- ATP + FMN => PPi + FAD in the cytosol. ATP:FMN adenylyltransferase (EC 2.7.7.2), encoded by AO080_RS07760.
- 3 H2O + GTP => PPi + Formate + 3 H+ + 2,5-Diamino-6-(5'-phosphoribosylamino)-4-pyrimidineone in the cytosol. GTP 7,8-8,9-dihydrolase (diphosphate-forming) (EC 3.5.4.25), encoded by AO080_RS05545 and AO080_RS00050.
- H2O + H+ + 2,5-Diamino-6-(5'-phosphoribosylamino)-4-pyrimidineone => NH3 + 5-Amino-6--5-phosphoribosylaminouracil in the cytosol. 2,5-Diamino-6-hydroxy-4-(5-phosphoribosylamino)-pyrimidine 2-aminohydrolase (EC 3.5.4.26), encoded by AO080_RS00060 and AO080_RS11720.
- NADP + 5-Amino-6--5-phosphoribitylaminouracil <=> NADPH + H+ + 5-Amino-6--5-phosphoribosylaminouracil in the cytosol. 5-amino-6-(5-phosphoribitylamino)uracil:NADP+ 1'-oxidoreductase (EC 1.1.1.193), encoded by AO080_RS00060 and AO080_RS11720.
- H2O + 5-Amino-6--5-phosphoribitylaminouracil => Phosphate + 4--1-D-Ribitylamino-5-aminouracil in the cytosol. pyrimidine phosphatase (EC 3.1.3.-, 3.1.3.104), no gene assigned.

Genes: AO080_RS05545, AO080_RS00050, AO080_RS07760, AO080_RS00045, AO080_RS00055, AO080_RS00060, AO080_RS11720